Pathway: Degradation of aromatic compounds - Pseudoalteromonas issachenkonii
KEGG pathway pia01220
Organism: Pseudoalteromonas issachenkonii (Prokaryotes > Bacteria > other Gammaproteobacteria > Pseudoalteromonas)
Derived from the reference map by orthology, which does not show that the pathway is active here.
Only part of this genome's gene assignments is listed here.
Class: Pathway map

Microorganisms are known to be capable of degrading diverse chemical substances including man-made chemicals in the environment that are mostly aromatic compounds. This diagram illustrates combination patterns of reaction modules for biodegradation of aromatic compounds, consisting of three main types of ring dihydroxylation modules, followed by meta- or ortho-cleavage modules, together with an optional preprocessing module for converting methyl group to carboxyl group on the aromatic ring.

## Reactions
  1-Hydroxymethylnaphthalene => 1-Naphthaldehyde. 1-Hydroxymethylnaphthalene + NAD+ <=> 1-Naphthaldehyde + NADH + H+ (R06917, EC 1.1.1.1). Catalysed by S-(hydroxymethyl)glutathione dehydrogenase / alcohol dehydrogenase: PI2015_1379.
  (2-Naphthyl)methanol => 2-Naphthaldehyde. (2-Naphthyl)methanol + NAD+ <=> 2-Naphthaldehyde + NADH + H+ (R06927, EC 1.1.1.1). Catalysed by S-(hydroxymethyl)glutathione dehydrogenase / alcohol dehydrogenase: PI2015_1379.
